Bacterial secretion system - Pseudomonas sp. VLB120
KEGG pathway psv03070
Organism: Pseudomonas sp. VLB120 (Prokaryotes > Bacteria > other Gammaproteobacteria > Pseudomonas)
Genes are placed on KEGG's reference pathway by orthology. The organism may not use every step.
Only part of this genome's gene assignments is listed here.
Class: Environmental Information Processing > Membrane transport

Gram-negative bacteria secrete a wide range of proteins whose functions include biogenesis of organelles, such as pilli and flagella, nutrient acquisition, virulence, and efflux of drugs and other toxins. Six distinct secretion systems have been shown to mediate protein export through the inner and outer membranes of Gram-negative bacteria. These pathways are highly conserved throughout the Gram-negative bacterial species. In Gram-positive bacteria, secreted proteins are commonly translocated across the single membrane by the Sec pathway or the two-arginine (Tat) pathway.

Genes:
PVLB_12935: type II secretion system protein E [K02454; EC 7.4.2.8]
PVLB_19940: type II secretion system protein E [K02454; EC 7.4.2.8]
PVLB_24640: Type II secretion system protein E [K02454; EC 7.4.2.8]
PVLB_27657: pili biogenesis ATPase [K02454; EC 7.4.2.8]
secA (PVLB_04550): preprotein translocase subunit SecA [K03070; EC 7.4.2.8]
secD (PVLB_20760): preprotein translocase subunit SecD [K03072]
secE (PVLB_23000): preprotein translocase subunit SecE [K03073]
secF (PVLB_20755): preprotein translocase subunit SecF [K03074]
secG (PVLB_03510): preprotein translocase subunit SecG [K03075]
secY (PVLB_22830): preprotein translocase subunit SecY [K03076]
PVLB_19835: signal recognition particle protein [K03106; EC 3.6.5.4]
yajC (PVLB_20765): preprotein translocase subunit YajC [K03210]
PVLB_09935: serine/threonine phosphoprotein phosphatase Stp1 [K11915; EC 3.1.3.16]
